Selenocompound metabolism in an organism or community that the file does not name
Subsystem of 1496.3068.PATRIC.KEGGprot.bhi (csbl/cdifficile_diet_interactions), a genome-scale metabolic model of an organism or community that the file does not name. It holds 8 reactions and 25 genes.
The model file names no subsystems; reactions are grouped by the subsystem or pathway that their identifiers have in BiGG, VMH, KEGG or MetaCyc, so a group may be only a fragment of its pathway.
The model names genes by KEGG entries, such as fpe:Ferpe_0257. These are probably homologs, not this organism's own genes.

- Selenocystathionine + H2O ⇌ Selenohomocysteine + NH3 + Pyruvate in the cytosol. Selenocystathionine L-homocysteine-lyase (deaminating) (EC 4.4.1.8), encoded by fpe:Ferpe_0257 or cdf:CD630_27330 or cdf:CD630_34410 or cdf:CD630_26960 or cdf:CD630_24840.
- 5-Methyltetrahydropteroyltri-L-glutamate + Selenohomocysteine ⇌ Tetrahydropteroyltri-L-glutamate + Selenomethionine in the cytosol. 5-methyltetrahydropteroyltri-L-glutamate:L-selenohomocysteine Se-methyltransferase (EC 2.1.1.13, 2.1.1.14), encoded by cdf:CD630_35960 or eel:EUBELI_01383.
- Selenomethionine + H2O ⇌ Methaneselenol + NH3 + 2-Oxobutyrate in the cytosol. Selenomethionine methanethiol-lyase (deaminating) (EC 4.4.1.1, 4.4.1.11), encoded by cdf:CD630_35770 or cbi:CLJ_B0032.
- Methylselenic acid + 2 NADPH + 3 H+ ⇌ Methaneselenol + 2 H2O + 2 NADP in the cytosol. methaneselenol:NADP+ oxidoreductase (EC 1.8.1.9), encoded by cdf:CD630_21170 or pdc:CDIF630_01876 or chy:CHY_0560 or mkr:MKOR_10210 or mcht:MCHIJ_41150 or cdf:CD630_23560 or psor:RSJ16_02515.
- Selenate + ATP ⇌ PPi + Adenylylselenate in the cytosol. ATP:selenate adenylyltransferase (EC 2.7.7.4), encoded by pmob:HG718_01310 or siw:GH266_22410 or age:AA314_06455 or dvn:HQ394_03370 or cace:CACET_c13400 or ebi:EbC_35320.
- Selenite + 3 NADPH + 4 H+ ⇌ Selenide + 3 H2O + 3 NADP in the cytosol. Hydrogen selenide:NADP+ oxidoreductase (EC 1.8.1.-, 1.8.1.9), encoded by cdf:CD630_21170 or pdc:CDIF630_01876 or chy:CHY_0560 or mkr:MKOR_10210 or mcht:MCHIJ_41150 or cdf:CD630_23560 or psor:RSJ16_02515.
- H2O + ATP + Selenide ⇌ Selenophosphate + Phosphate + AMP + H+ in the cytosol. Selenide,Water Dikinase (EC 2.7.9.3), encoded by cdf:CD630_24960.
- L-Seryl-tRNA(Sec) + Selenophosphate ⇌ L-Selenocysteinyl-tRNA(Sec) + Phosphate + 2 H+ in the cytosol. Selenocysteine synthase (EC 2.9.1.1), encoded by cdf:CD630_36420 or pdc:CDIF630_02742.

Genes: fpe:Ferpe_0257, cdf:CD630_27330, cdf:CD630_34410, cdf:CD630_26960, cdf:CD630_24840, cdf:CD630_35960, eel:EUBELI_01383, pmob:HG718_01310, siw:GH266_22410, age:AA314_06455, dvn:HQ394_03370, cace:CACET_c13400, ebi:EbC_35320, cdf:CD630_21170, pdc:CDIF630_01876, chy:CHY_0560, mkr:MKOR_10210, mcht:MCHIJ_41150, cdf:CD630_23560, psor:RSJ16_02515, cdf:CD630_35770, cbi:CLJ_B0032, cdf:CD630_24960, cdf:CD630_36420, pdc:CDIF630_02742